sulfolactate degradation III in an organism or community that the file does not name
Subsystem of SRR22360817_bin.27 (ParkinsonLab/Chicken_microbiome), a genome-scale metabolic model of an organism or community that the file does not name. It holds 7 reactions and 1 gene.

1. L-Aspartate:2-oxoglutarate aminotransferase (rxn00260_c0), EC 2.6.1.1
   2-Oxoglutarate + L-Aspartate ⇌ L-Glutamate + Oxaloacetate  (cytosol)
   Genes: k141_52653_1279_155

2. L-Phenylalanine:2-oxoglutarate aminotransferase (rxn00493_c0), EC 2.6.1.1, 2.6.1.57, 2.6.1.27
   2-Oxoglutarate + L-Phenylalanine ⇌ L-Glutamate + Phenylpyruvate  (cytosol)
   Genes: k141_52653_1279_155

3. L-Tyrosine:2-oxoglutarate aminotransferase (rxn00527_c0), EC 2.6.1.1
   2-Oxoglutarate + L-Tyrosine ⇌ L-Glutamate + p-hydroxyphenylpyruvate  (cytosol)
   Genes: k141_52653_1279_155

4. L-Cysteine:2-oxoglutarate aminotransferase (rxn00647_c0), EC 2.6.1.1
   2-Oxoglutarate + L-Cysteine ⇌ L-Glutamate + Mercaptopyruvate  (cytosol)
   Genes: k141_52653_1279_155

5. L-Cysteate:2-oxoglutarate aminotransferase (rxn01757_c0), EC 2.6.1.1
   2-Oxoglutarate + L-Cysteate ⇌ L-Glutamate + 3-Sulfopyruvate  (cytosol)
   Genes: k141_52653_1279_155

6. 3-Sulfino-L-alanine:2-oxoglutarate aminotransferase (rxn01906_c0), EC 2.6.1.1
   2-Oxoglutarate + 3-Sulfinoalanine ⇌ L-Glutamate + 3-Sulfinopyruvate  (cytosol)
   Genes: k141_52653_1279_155

7. L-erythro-4-Hydroxyglutamate:2-oxoglutarate aminotransferase (rxn15507_c0), EC 2.6.1.1
   2-Oxoglutarate + (2S,4R)-2-amino-4-hydroxypentanedioate ⇌ L-Glutamate + (2R)-2-hydroxy-4-oxopentanedioate  (cytosol)
   Genes: k141_52653_1279_155